# Cardiolipin Biosynthesis CL(a-13:0/15:0/i-15:0/i-18:0) (SMP0232194)

Organism: Homo sapiens
Category: Metabolite Pathway / Metabolic

## Reactions among these elements
1. Dihydroxyacetone phosphate + NADH => Glycerol 3-phosphate + NAD; catalyst: Glycerol-3-phosphate dehydrogenase [NAD(+)], cytoplasmic (GPD1)
2. Anteisotridecanoyl-CoA + Glycerol 3-phosphate => Coenzyme A + LysoPA(a-13:0/0:0); catalyst: Glycerol-3-phosphate acyltransferase (GPAM)

## Proteins
Glycerol-3-phosphate dehydrogenase [NAD(+)], cytoplasmic (GPD1, P21695); 1-Acyl-sn-glycerol-3-phosphate acyltransferase epsilon (AGPAT5, Q9NUQ2); Phosphatidate cytidylyltransferase 2 (CDS2, O95674); CDP-diacylglycerol--glycerol-3-phosphate 3-phosphatidyltransferase, mitochondrial (PGS1, Q32NB8); Phosphatidylglycerophosphatase and protein-tyrosine phosphatase 1 (PTPMT1, Q8WUK0); Cardiolipin synthase (CRLS1, Q9UJA2); Glycerol-3-phosphate acyltransferase

## Genes in the diagram
GPAM

## Metabolites
Anteisotridecanoyl-CoA; CDP-DG(i-15:0/i-18:0); Coenzyme A; Cytidine monophosphate; Cytidine triphosphate; Dihydroxyacetone phosphate; Glycerol 3-phosphate; Hydrogen Ion; LysoPA(a-13:0/0:0); NAD; NADH; Pentadecanoyl-CoA; PG(16:0/16:0); Phosphate; Pyrophosphate; Water

## Description
Cardiolipin (CL) is an important component of the inner mitochondrial membrane where it constitutes about 20% of the total lipid composition. It is essential for the optimal function of numerous enzymes that are involved in mitochondrial energy metabolism (Wikipedia). Cardiolipin biosynthesis occurs mainly in the mitochondria, but there also exists an alternative synthesis route for CDP-diacylglycerol that takes place in the endoplasmic reticulum. This second route may supplement this pathway. All membrane-localized enzymes are coloured dark green in the image. First, dihydroxyacetone phosphate (or glycerone phosphate) from glycolysis is used by the cytosolic enzyme glycerol-3-phosphate dehydrogenase [NAD(+)] to synthesize sn-glycerol 3-phosphate. Second, the mitochondrial outer membrane enzyme glycerol-3-phosphate acyltransferase esterifies an acyl-group to the sn-1 position of sn-glycerol 3-phosphate to form 1-acyl-sn-glycerol 3-phosphate (lysophosphatidic acid or LPA). Third, the enzyme 1-acyl-sn-glycerol-3-phosphate acyltransferase converts LPA into phosphatidic acid (PA or 1,2-diacyl-sn-glycerol 3-phosphate) by esterifying an acyl-group to the sn-2 position of the glycerol backbone. PA is then transferred to the inner mitochondrial membrane to continue cardiolipin synthesis. Fourth, magnesium-dependent phosphatidate cytidylyltransferase catalyzes the conversion of PA into CDP-diacylglycerol. Fifth, CDP-diacylglycerol--glycerol-3-phosphate 3-phosphatidyltransferase synthesizes phosphatidylglycerophosphate (PGP). Sixth, phosphatidylglycerophosphatase and protein-tyrosine phosphatase dephosphorylates PGP to form phosphatidylglycerol (PG). Last, cardiolipin synthase catalyzes the synthesis of cardiolipin by transferring a phosphatidyl group from a second CDP-diacylglycerol to PG. It requires a divalent metal cation cofactor.

## References
PMID 16678169, PMID 21173190, PMID 22409430, PMID 16460752, PMID 24549054, PMID 7772607, PMID 14702039, PMID 17974005